One subsystem of iCHO3K_cho_generic (LewisLabUCSD/iCHO3K), a genome-scale metabolic model of an organism or community that the file does not name: 59 reactions and 51 genes.

1. ATP/AMP transport, peroxisomal
   atp c10h12n5o13p3 [cytosol] + amp c10h12n5o7p [peroxisome] ⇌ amp c10h12n5o7p [cytosol] + atp c10h12n5o13p3 [peroxisome]
   Genes: 100765307

2. ATP/ADP transport, peroxisomal, EC 2.7.4.6
   adp c10h12n5o10p2 [cytosol] + atp c10h12n5o13p3 [peroxisome] ⇌ atp c10h12n5o13p3 [cytosol] + adp c10h12n5o10p2 [peroxisome]

3. BiGGRxn11
   amp c10h12n5o7p + inorganic triphosphate ⇌ diphosphate + adp c10h12n5o10p2  (cytosol)
   Genes: 107977577

4. EC 4.6.1.2 guanylate cyclase
   gtp c10h12n5o14p3 ⇌ diphosphate + 3',5'-cyclic gmp  (nucleus)
   Genes: 100755503 or 100760728 or (100768699 and 100772822) or 100752423 or 100772356

5. 2-Deoxyadenosine 5-Diphosphate:Oxidized-Thioredoxin 2-Oxidoreductase
   h2o + oxidized thioredoxin + datp c10h12n5o12p3 → atp c10h12n5o13p3 + reduced thioredoxin  (cytosol)
   Genes: 100768429 and 100761591 and 100752542

6. 2-Deoxyadenosine 5-Diphosphate:Oxidized-Thioredoxin 2-Oxidoreductase
   h2o + oxidized thioredoxin + dgtp c10h12n5o13p3 ⇌ reduced thioredoxin + gtp c10h12n5o14p3  (cytosol)
   Genes: 100768429 and 100761591 and 100752542

7. ADP pyrophosphohydrolase
   h2o + adp c10h12n5o10p2 → amp c10h12n5o7p + H+ + phosphate  (cytosol)
   Genes: 100762593 or 100772668 or 100755122

8. Adenosine 5-monophosphate phosphohydrolase (mitochondrial), EC 3.1.3.5
   h2o + amp c10h12n5o7p → phosphate + adenosine  (mitochondrion)
   Genes: 100765193 or 100772070 or 100768928 or 100757075 or 100759374 or 100755966 or 100767091

9. 2',3'-Cyclic AMP 3'-nucleotidohydrolase (lysosomal)
   h2o + 2',3'-Cyclic AMP → H+ + 3'-amp(2-)  (lysosome)
   Genes: 100753220

10. 3'-nucleotidase (AMP), lysosome, EC 3.1.3.6
   h2o + 3'-amp(2-) → phosphate + adenosine  (lysosome)
   Genes: 100756404 or 100763644 or 100751531 or 100768228 or 100757346

11. Adenosine deaminase, EC 3.5.4.4
   H+ + h2o + adenosine → ammonium + inosine  (cytosol)
   Genes: 100756254

12. ADE/INS transport, mitochondrial
   adenosine [cytosol] + inosine [extracellular space] ⇌ adenosine [extracellular space] + inosine [cytosol]

13. Adenosine deaminase, extracellular, EC 3.5.4.4
   H+ + h2o + adenosine → ammonium + inosine  (extracellular space)
   Genes: 100756254

14. insosine kinase, EC 2.7.1.73
   atp c10h12n5o13p3 + inosine → H+ + adp c10h12n5o10p2 + imp c10h11n4o8p  (cytosol)

15. 5'-nucleotidase (IMP), EC 3.1.3.5, 3.1.3.99
   h2o + imp c10h11n4o8p → phosphate + inosine  (cytosol)
   Genes: 100765193 or 100755966 or 100772070 or 100768928 or 100759374

16. purine-nucleoside phosphorylase (Inosine), EC 2.4.2.1, 2.4.2.15
   phosphate + inosine ⇌ alpha-d-ribose 1-phosphate + hypoxanthine  (cytosol)
   Genes: 100757729

17. purine-nucleoside phosphorylase (Deoxyinosine), EC 2.4.2.1, 2.4.2.4
   phosphate + deoxyinosine ⇌ 2-deoxy-d-ribose 1-phosphate + hypoxanthine  (cytosol)
   Genes: 100757729

18. purine-nucleoside phosphorylase (Deoxyadenosine), EC 2.4.2.1
   phosphate + deoxyadenosine ⇌ adenine + 2-deoxy-d-ribose 1-phosphate  (cytosol)
   Genes: 100757729

19. purine-nucleoside phosphorylase (Deoxyguanosine), EC 2.4.2.1, 2.4.2.4
   phosphate + deoxyguanosine ⇌ 2-deoxy-d-ribose 1-phosphate + guanine  (cytosol)
   Genes: 100757729

20. guanine deaminase, EC 3.5.4.3
   H+ + h2o + guanine → ammonium + xanthine  (cytosol)
   Genes: 100760443

21. xanthine dehydrogenase, EC 1.17.1.4
   h2o + NAD+ + xanthine → H+ + NADH + urate c5h4n4o3  (cytosol)
   Genes: 100766626

22. GapFill-R02106
   h2o + o2 + urate c5h4n4o3 ⇌ hydrogen peroxide + 5-hydroxyisourate  (cytosol)
   Genes: 100768251

23. 5-hydroxyisourate amidohydrolase, EC 3.5.2.17
   h2o + 5-hydroxyisourate → H+ + 5-hydroxy-2-oxo-4-ureido-2,5-dihydro-1h-imidazole-5-carboxylate  (cytosol)
   Genes: 100771073

24. 2-oxo-4-hydroxy-4-carboxy-5-ureidoimidazoline decarboxylase
   H+ + 5-hydroxy-2-oxo-4-ureido-2,5-dihydro-1h-imidazole-5-carboxylate → co2 + allantoin  (cytosol)
   Genes: 100762187

25. RE2813
   h2o + allantoin ⇌ H+ + allantoate  (cytosol)

26. Allantoate Amidinohydrolase
   h2o + allantoate → urea ch4n2o + (s)-ureidoglycolate  (cytosol)
   Genes: 100766149

27. RE2888
   hydrogen peroxide + urate c5h4n4o3 ⇌ urea ch4n2o + alloxan  (cytosol)
   Genes: 100774668 or 100754867

28. xanthine  oxidase, EC 1.17.3.2
   h2o + o2 + xanthine → hydrogen peroxide + urate c5h4n4o3  (cytosol)
   Genes: 100766626

29. purine-nucleoside phosphorylase (Guanosine), EC 2.4.2.1, 2.4.2.15
   phosphate + guanosine ⇌ alpha-d-ribose 1-phosphate + guanine  (cytosol)
   Genes: 100757729

30. xanthine oxidase (hypoxanthine), EC 1.17.3.2
   h2o + o2 + hypoxanthine → hydrogen peroxide + xanthine  (cytosol)
   Genes: 100766626

31. adenosine kinase
   adenosine + gtp c10h12n5o14p3 → amp c10h12n5o7p + H+ + gdp c10h12n5o11p2  (cytosol)

32. adenosine kinase
   adenosine + dgtp c10h12n5o13p3 → amp c10h12n5o7p + H+ + dgdp c10h12n5o10p2  (cytosol)

33. Allantoate amidinohydrolase, EC 3.5.3.4
   h2o [mitochondrion] + H+ [mitochondrion] + allantoate [cytosol] ⇌ urea ch4n2o [mitochondrion] + (-)-ureidoglycolate [mitochondrion]
   Genes: 100766149

34. GAUGE-R00524
   h2o [endoplasmic reticulum] + formamide [cytosol] ⇌ ammonium [cytosol] + formate [cytosol]
   Genes: 100768251

35. glutamine phosphoribosyldiphosphate amidotransferase, EC 2.4.2.14
   h2o + l-glutamine + 5-phospho-alpha-d-ribose 1-diphosphate → diphosphate + l-glutamate(1-) + 5-phospho-beta-d-ribosylamine  (cytosol)
   Genes: 100760149

36. phosphoribosylglycinamide synthase, EC 6.3.4.13
   atp c10h12n5o13p3 + glycine + 5-phospho-beta-d-ribosylamine → H+ + phosphate + adp c10h12n5o10p2 + n1-(5-phospho-d-ribosyl)glycinamide  (cytosol)
   Genes: 100689446

37. phosphoribosylglycinamide formyltransferase, EC 2.1.2.2
   10-formyltetrahydrofolate + n1-(5-phospho-d-ribosyl)glycinamide → H+ + 5,6,7,8-tetrahydrofolate + n2-formyl-n1-(5-phospho-d-ribosyl)glycinamide  (cytosol)
   Genes: 100689446

38. phosphoribosylformylglycinamidine synthase, EC 6.3.5.3
   atp c10h12n5o13p3 + h2o + l-glutamine + n2-formyl-n1-(5-phospho-d-ribosyl)glycinamide → H+ + l-glutamate(1-) + phosphate + adp c10h12n5o10p2 + 2-(formamido)-n1-(5-phospho-d-ribosyl)acetamidine  (cytosol)
   Genes: 100760956

39. 2-(Formamido)-N1-(5-phosphoribosyl)acetamidine cyclo-ligase (ADP-forming) Purine metabolism EC:6.3.3.1
   atp c10h12n5o13p3 + 2-(formamido)-n1-(5-phospho-d-ribosyl)acetamidine → 2 H+ + phosphate + adp c10h12n5o10p2 + 5-amino-1-(5-phospho-d-ribosyl)imidazole  (cytosol)
   Genes: 100689446

40. phosphoribosylaminoimidazole carboxylase, EC 4.1.1.21
   co2 + 5-amino-1-(5-phospho-d-ribosyl)imidazole ⇌ H+ + 5-amino-1-(5-phospho-d-ribosyl)imidazole-4-carboxylate  (cytosol)
   Genes: 100758991

41. phosphoribosylaminoimidazolesuccinocarboxamide synthase
   l-aspartate(1-) + atp c10h12n5o13p3 + 5-amino-1-(5-phospho-d-ribosyl)imidazole-4-carboxylate ⇌ H+ + phosphate + adp c10h12n5o10p2 + (s)-2-[5-amino-1-(5-phospho-d-ribosyl)imidazole-4-carboxamido]succinate  (cytosol)
   Genes: 100758991

42. adenylosuccinate lyase
   (s)-2-[5-amino-1-(5-phospho-d-ribosyl)imidazole-4-carboxamido]succinate → fumarate + 5-amino-1-(5-phospho-d-ribosyl)imidazole-4-carboxamide  (cytosol)
   Genes: 100689060

43. phosphoribosylaminoimidazolecarboxamide formyltransferase, EC 2.1.2.3
   5-amino-1-(5-phospho-d-ribosyl)imidazole-4-carboxamide + 10-formyltetrahydrofolate ⇌ 5,6,7,8-tetrahydrofolate + 5-formamido-1-(5-phospho-d-ribosyl)imidazole-4-carboxamide  (cytosol)
   Genes: 100750895

44. IMP cyclohydrolase, EC 2.1.2.3, 3.5.4.10
   5-formamido-1-(5-phospho-d-ribosyl)imidazole-4-carboxamide → h2o + imp c10h11n4o8p  (cytosol)
   Genes: 100750895

45. 5'-nucleotidase (dAMP), lysosome, EC 3.1.3.5, 3.1.3.89
   h2o + damp(2-) → phosphate + 2-deoxyadenosine  (lysosome)
   Genes: 100756404 or 100763644 or 100751531 or 100768228

46. 5'-nucleotidase (AMP), lysosome, EC 3.1.3.5
   h2o + amp c10h12n5o7p → phosphate + adenosine  (lysosome)
   Genes: 100756404 or 100763644 or 100751531 or 100768228

47. 5'-nucleotidase (dGMP), lysosomal, EC 3.1.3.5, 3.1.3.89
   h2o + DGMP → phosphate + deoxyguanosine  (lysosome)
   Genes: 100756404 or 100763644 or 100751531 or 100768228

48. 5'-nucleotidase (GMP), lysosome, EC 3.1.3.5
   h2o + gmp c10h12n5o8p → phosphate + guanosine  (lysosome)
   Genes: 100756404 or 100763644 or 100751531 or 100768228

49. Pyrophosphate phosphohydrolase EC:3.6.1.1
   h2o + diphosphate → H+ + 2 phosphate  (peroxisome)
   Genes: 100769185 or 100771604 or 100756805

50. AMP:pyrophosphate phosphoribosyltransferase Purine metabolism EC:2.4.2.7, EC 2.4.2.8
   diphosphate + amp c10h12n5o7p ⇌ adenine + 5-phospho-alpha-d-ribose 1-diphosphate  (extracellular space)
   Genes: 100769768 and 100765665

51. Guanosine 5-triphosphate pyrophosphohydrolase Purine metabolism EC:3.6.1.19
   h2o + gtp c10h12n5o14p3 → H+ + diphosphate + gmp c10h12n5o8p  (cytosol)
   Genes: 100768122

52. Facilitated diffusion
   atp c10h12n5o13p3 [cytosol] + phosphate [mitochondrion] → phosphate [cytosol] + atp c10h12n5o13p3 [mitochondrion]

53. RE2888
   hydrogen peroxide + urate c5h4n4o3 ⇌ alloxan + urea ch4n2o  (extracellular space)
   Genes: 100751941

54. RE2888
   hydrogen peroxide + Urate ⇌ alloxan + Urea  (nucleus)
   Genes: 100757792

55. xanthine oxidase, EC 1.17.3.2
   h2o + o2 + hypoxanthine → hydrogen peroxide + xanthine  (peroxisome)
   Genes: 100766626

56. xanthine dehydrogenase, peroxisomal, EC 1.17.1.4
   h2o + NAD+ + xanthine → H+ + NADH + urate c5h4n4o3  (peroxisome)
   Genes: 100766626

57. Urate oxidase, EC 1.7.3.3
   h2o + o2 + urate c5h4n4o3 → hydrogen peroxide + 5-hydroxyisourate  (peroxisome)
   Genes: 100768251

58. xanthine oxidase,peroxisomal, EC 1.17.3.2
   h2o + o2 + xanthine → hydrogen peroxide + urate c5h4n4o3  (peroxisome)
   Genes: 100766626

59. Postulated Transport Reaction
   atp c10h12n5o13p3 [cytosol] + ADP [lysosome] → adp c10h12n5o10p2 [cytosol] + ATP [lysosome]

Genes: 100765307, 107977577, 100755503, 100760728, 100768699, 100772822, 100752423, 100772356, 100768429, 100761591, 100752542, 100689446, 100762593, 100772668, 100755122, 100765193, 100772070, 100768928, 100757075, 100759374, 100755966, 100767091, 100753220, 100756404, 100763644, 100751531, 100768228, 100757346, 100756254, 100689060, 100750895, 100758991, 100766149, 100768251, 100760149, 100760443, 100771073, 100762187, 100760956, 100757729, 100769185, 100771604, 100756805, 100769768, 100765665, 100768122, 100774668, 100754867, 100751941, 100757792, 100766626

Subsystem: PURINE METABOLISM